SRR9222136.asm1 (Gibbons-Lab/2021_microbiome_course_data): Alternate Carbon and Nitrogen source, Amines and Polyamines Metabolism
Organism: an organism or community that the file does not name
6 reactions and 2 genes.
The model file names no subsystems; reactions are grouped by the subsystem or pathway that their identifiers have in BiGG, VMH, KEGG or MetaCyc, so a group may be only a fragment of its pathway.

- Betaine aldehyde + H2O + NADP+ -> Glycine betaine + 2 H+ + NADPH in the cytosol. Betaine-aldehyde dehydrogenase (EC 1.2.1.8), encoded by k141_60_94. Rhea 30067, 30068; KEGG R02566; MetaNetX MNXR96238.
- Choline sulfate + H2O -> Choline + H+ + Sulfate in the cytosol. CHOLINE-SULFATASE-RXN (EC 3.1.6.6), encoded by k141_29_28. Rhea 20820, 20821; KEGG R01028; MetaNetX MNXR96704.
- L-Carnitine + NAD+ -> 3 dehydrocarnitine + H+ + NADH in the cytosol. Carnitine 3 dehydrogenase, no gene assigned.
- 3 dehydrocarnitine + Succinyl-CoA -> 3 dehydrocarnitine coenzyme A + Succinate in the cytosol. 3 oxoacid CoA transferase  Succinyl CoA dehydrocarnitine, no gene assigned.
- CoA + 3 dehydrocarnitine coenzyme A <-> Acetyl-CoA + Glycine betaine coenzyme A in the cytosol. Glycine betaine CoA C acetyltransferase, no gene assigned.
- Glycine betaine coenzyme A + H2O -> CoA + Glycine betaine + H+ in the cytosol. Glycine betaine CoA thioesterase, no gene assigned.

Genes: k141_60_94, k141_29_28